Amino sugar and nucleotide sugar metabolism in Helicobacter pylori UM066
Subsystem of 1321940.5 (emmamglass/PATHGENN), a genome-scale metabolic model of Helicobacter pylori UM066. It holds 16 reactions and 12 genes.
The model file names no subsystems; reactions are grouped by the subsystem or pathway that their identifiers have in BiGG, VMH, KEGG or MetaCyc, so a group may be only a fragment of its pathway.
The model names genes by KEGG entries, such as hpyu:K751_07265. These are probably homologs, not this organism's own genes.

1. Phosphoglucosamine Mutase (rxn32450_c), EC 5.4.2.10
   D-Glucosamine phosphate ⇌ D-Glucosamine1-phosphate  (cytosol)
   Genes: hpyu:K751_07265

2. Glucosamine-1-Phosphate N-Acetyltransferase (rxn30020_c), EC 2.3.1.157
   Acetyl-CoA + D-Glucosamine1-phosphate → CoA + H+ + N-Acetyl-D-glucosamine1-phosphate  (cytosol)
   Genes: hpyu:K751_03965

3. Udp-N-Acetylglucosamine Diphosphorylase (rxn30068_c), EC 2.7.7.23
   N-Acetyl-D-glucosamine1-phosphate + UTP ⇌ PPi + UDP-N-acetylglucosamine  (cytosol)
   Genes: hpyu:K751_03965

4. Udp-N-Acetylglucosamine Hydro-Lyase (Inverting; Udp-2-Acetamido-2,6-Dideoxy-Beta-L-Arabino-Hexos-4-Ulose-Forming) (rxn16543_c), EC 4.2.1.115
   UDP-N-acetylglucosamine → UDP-2-acetamido-2,6-dideoxy-beta-L-arabino-4-hexulose + H2O  (cytosol)
   Genes: hpyu:K751_04920

5. Udp-4-Amino-4,6-Dideoxy-N-Acetyl-Beta-L-Altrosamine:2-Oxoglutarate Aminotransferase (rxn16666_c), EC 2.6.1.92
   UDP-2-acetamido-4-amino-2,4,6-trideoxy-beta-L-altrose + 2-Oxoglutarate ⇌ L-Glutamate + UDP-2-acetamido-2,6-dideoxy-beta-L-arabino-4-hexulose  (cytosol)
   Genes: hpyu:K751_02210

6. Phosphoenolpyruvate:Udp-N-Acetyl-D-Glucosamine 1-Carboxyvinyl-Transferase (rxn00461_c), EC 2.5.1.7
   UDP-N-acetylglucosamine + Phosphoenolpyruvate → UDP-N-acetylglucosamine enolpyruvate + Phosphate  (cytosol)
   Genes: hpyu:K751_04140

7. UDP-N-acetylmuramate:NADP+ oxidoreductase (rxn02285_c), EC 1.1.1.158, 1.3.1.98
   UDP-MurNAc + NADP ⇌ UDP-N-acetylglucosamine enolpyruvate + NADPH + H+  (cytosol)
   Genes: hpyu:K751_00715

8. UDP-N-acetylmuramate:NADP+ oxidoreductase (rxn02284_c), EC 1.1.1.158, 1.3.1.98
   UDP-MurNAc + NAD ⇌ NADH + H+ + UDP-N-acetylglucosamine enolpyruvate  (cytosol)
   Genes: hpyu:K751_00715

9. CTP:N-acetylneuraminate cytidylyltransferase (rxn15146_c), EC 2.7.7.43
   5-acetamido-3,5-dideoxy-D-glycero-beta-D-galacto-non-2-ulopyranosonate + CTP → CMP-N-acetylneuraminate + PPi + H+  (cytosol)
   Genes: cji:CJSA_1085

10. Ctp:N-Glycoloylneuraminate Cytidylyltransferase (rxn02943_c), EC 2.7.7.43
   NeuNGc + CTP → CMP-NeuNGc + PPi + H+  (cytosol)
   Genes: cji:CJSA_1085

11. chitobiose N-acetylglucosaminohydrolase (rxn15005_c), EC 3.2.1.52
   Chitobiose + H2O ⇌ 2 N-Acetyl-beta-D-glucosamine  (cytosol)
   Genes: gdj:Gdia_1396

12. UDP-2,4-bis(acetamido)-2,4,6-trideoxy-beta-L-altropyranose hydrolase (rxn16675_c), EC 3.6.1.57
   UDP-2,4-bis(acetamido)-2,4,6-trideoxy-beta-L-altropyranose + H2O ⇌ 2,4-Bis(acetamido)-2,4,6-trideoxy-beta-L-altropyranose + UDP  (cytosol)
   Genes: hpyu:K751_05815

13. phosphoenolpyruvate:2,4-bis(acetylamino)-2,4,6-trideoxy-beta-L-altropyranose transferase (phosphate-hydrolysing, 2,7-acetylamino-transfering, 2-carboxy-2-oxoethyl-forming) (rxn16682_c), EC 2.5.1.97
   2,4-Bis(acetamido)-2,4,6-trideoxy-beta-L-altropyranose + H2O + Phosphoenolpyruvate → 5,7-Bis(acetylamino)-3,5,7,9-tetradeoxy-L-glycero-alpha-L-manno-2-nonulopyranosonic acid + Phosphate  (cytosol)
   Genes: hpyu:K751_06745

14. CTP:pseudaminate cytidylyltransferase (rxn16684_c), EC 2.7.7.81
   CTP + 5,7-Bis(acetylamino)-3,5,7,9-tetradeoxy-L-glycero-alpha-L-manno-2-nonulopyranosonic acid → CMP-5,7-diacetamido-3,5,7,9-tetradeoxy-L-glycero-alpha-L-manno-non-2-ulopyranosonate + PPi + H+  (cytosol)
   Genes: hpyu:K751_05820

15. CDP-4-dehydro-3,6-dideoxy-D-glucose:NAD+ 3-oxydoreductase (rxn02432_c), EC 1.17.1.1
   CDP-4-dehydro-3,6-dideoxy-D-glucose + H2O + NAD ⇌ CDP-4-dehydro-6-deoxy-D-glucose + NADH + H+  (cytosol)
   Genes: app:CAP2UW1_1324

16. CDP-4-dehydro-3,6-dideoxy-D-glucose:NADP+ 3-oxydoreductase (rxn02433_c), EC 1.17.1.1
   H2O + NADP + CDP-4-dehydro-3,6-dideoxy-D-glucose ⇌ NADPH + H+ + CDP-4-dehydro-6-deoxy-D-glucose  (cytosol)
   Genes: app:CAP2UW1_1324

Genes: hpyu:K751_07265, hpyu:K751_03965, cji:CJSA_1085, hpyu:K751_06745, hpyu:K751_04920, hpyu:K751_02210, hpyu:K751_00715, gdj:Gdia_1396, hpyu:K751_05815, app:CAP2UW1_1324, hpyu:K751_05820, hpyu:K751_04140